SRR9222002.asm1 (Gibbons-Lab/2021_microbiome_course_data): Glycine and Serine Metabolism
Organism: an organism or community that the file does not name
13 reactions and 21 genes.
The model file names no subsystems; reactions are grouped by the subsystem or pathway that their identifiers have in BiGG, VMH, KEGG or MetaCyc, so a group may be only a fragment of its pathway.

- 4-Hydroxy-L-threonine <-> Glycolaldehyde + Glycine in the cytosol. 4-hydroxy-L-threonine aldolase, no gene assigned.
- L-Serine + 5,6,7,8-Tetrahydrofolate <-> Glycine + H2O + 5,10-Methylenetetrahydrofolate in the cytosol. Glycine hydroxymethyltransferase, reversible (EC 2.1.2.1), encoded by k141_7_65 or k141_7_97.
- Acetyl-CoA + Glycine <-> L-2-Amino-3-oxobutanoate + CoA in the cytosol. Glycine C-acetyltransferase (EC 2.3.1.29, 2.3.1.37), encoded by k141_6_35 or k141_75_6.
- ATP + (R)-Glycerate -> D-Glycerate 2-phosphate + ADP + H+ in the cytosol. Glycerate kinase (EC 2.7.1.165, 2.7.1.31), encoded by k141_63_40.
- L-Aspartate 4-semialdehyde + H+ + NADH -> L-Homoserine + NAD+ in the cytosol. Homoserine dehydrogenase  NADH   irreversible (EC 1.1.1.3), encoded by k141_43_21.
- 3-Phospho-D-glycerate + NAD+ -> 3-Phosphohydroxypyruvate + H+ + NADH in the cytosol. Phosphoglycerate dehydrogenase (EC 1.1.1.95), encoded by k141_19_36 or k141_42_41 or k141_60_27 or k141_69_60 or k141_86_141.
- 3-Phosphohydroxypyruvate + L-Glutamate -> 2-Oxoglutarate + O-Phospho-L-serine in the cytosol. Phosphoserine transaminase (EC 2.6.1.52), encoded by k141_42_42 or k141_97_155.
- H2O + O-Phospho-L-serine -> Phosphate + L-Serine in the cytosol. Phosphoserine phosphatase (L-serine) (EC 3.1.3.3), encoded by k141_18_48 or (k141_18_48 and k141_69_40).
- NADP+ + L-Serine <-> 2-Aminomalonate semialdehyde + H+ + NADPH in the cytosol. L-serine dehydrogenase (EC 1.1.1.276), encoded by k141_45_10.
- L-Serine -> Ammonium + Pyruvate in the cytosol. L-serine deaminase (EC 4.3.1.15, 4.3.1.17, 4.3.1.19), encoded by k141_62_20 or k141_7_20.
- H2O + O-Phospho-L-serine -> Phosphate + L-Serine in the periplasm. Phospho-L-serine phosphatase (periplasmic) (EC 3.1.3.3), encoded by k141_68_13.
- D-Serine -> Ammonium + Pyruvate in the cytosol. D-serine deaminase (EC 4.3.1.18), encoded by k141_7_20.
- NAD+ + L-Threonine -> L-2-Amino-3-oxobutanoate + H+ + NADH in the cytosol. L-threonine dehydrogenase (EC 1.1.1.103), encoded by k141_20_8 or k141_75_5.

Genes: k141_7_65, k141_7_97, k141_6_35, k141_75_6, k141_63_40, k141_43_21, k141_45_10, k141_19_36, k141_42_41, k141_60_27, k141_69_60, k141_86_141, k141_42_42, k141_97_155, k141_18_48, k141_69_40, k141_68_13, k141_7_20, k141_62_20, k141_20_8, k141_75_5